One subsystem of AGORA2 Streptococcus mitis B6, a genome-scale metabolic model of Streptococcus mitis B6, version 2.01: 18 reactions and 2 genes.

1. Hydrolysis of L-alanyl-L-aspartate, EC 3.4.11.23
   L-alanyl-L-aspartate + H2O <-> L-alanine + L-aspartate  (cytosol)
   Genes: smi_1154 or smi_1924

2. Hydrolysis of L-alanyl-L-glutamine, EC 3.4.11.23
   L-alanyl-L-glutamine + H2O <-> L-alanine + L-glutamine  (cytosol)
   Genes: smi_1154 or smi_1924

3. Hydrolysis of L-alanyl-L-glutamate, EC 3.4.11.23
   L-alanyl-L-glutamate + H2O <-> L-alanine + L-glutamate  (cytosol)
   Genes: smi_1154 or smi_1924

4. Hydrolysis of L-alanylglycine, EC 3.4.11.23
   L-alanylglycine + H2O <-> L-alanine + Glycine  (cytosol)
   Genes: smi_1154 or smi_1924

5. Hydrolysis of L-alanyl-L-histidine, EC 3.4.11.23
   L-alanyl-L-histidine + H2O <-> L-alanine + L-histidine  (cytosol)
   Genes: smi_1154 or smi_1924

6. Hydrolysis of L-alanyl-L-leucine, EC 3.4.11.23
   L-alanyl-L-leucine + H2O <-> L-alanine + L-leucine  (cytosol)
   Genes: smi_1154 or smi_1924

7. Hydrolysis of L-alanyl-L-threonine, EC 3.4.11.23
   L-alanyl-L-threonine + H2O <-> L-alanine + L-threonine  (cytosol)
   Genes: smi_1154 or smi_1924

8. Hydrolysis of L-methionyl-L-alanine, EC 3.4.11.23
   H2O + L-methionyl-L-alanine <-> L-alanine + L-methionine  (cytosol)
   Genes: smi_1154 or smi_1924

9. Hydrolysis of Glycyl-L-methionine, EC 3.4.11.23
   Glycyl-L-methionine + H2O <-> Glycine + L-methionine  (cytosol)
   Genes: smi_1154 or smi_1924

10. Hydrolysis of Glycyl-L-asparagine, EC 3.4.11.23
   Glycyl-L-asparagine + H2O <-> L-asparagine + Glycine  (cytosol)
   Genes: smi_1154 or smi_1924

11. Hydrolysis of Glycyl-L-aspartate, EC 3.4.11.23
   Glycyl-L-aspartate + H2O <-> L-aspartate + Glycine  (cytosol)
   Genes: smi_1154 or smi_1924

12. Hydrolysis of Glycyl-L-glutamine, EC 3.4.11.23
   Glycyl-L-glutamine + H2O <-> L-glutamine + Glycine  (cytosol)
   Genes: smi_1154 or smi_1924

13. Hydrolysis of Glycyl-L-glutamate, EC 3.4.11.23
   Glycyl-L-glutamate + H2O <-> L-glutamate + Glycine  (cytosol)
   Genes: smi_1154 or smi_1924

14. Hydrolysis of Glycylleucine, EC 3.4.11.2
   Glycylleucine + H2O <-> Glycine + L-leucine  (cytosol)
   Genes: smi_1154 or smi_1924

15. Hydrolysis of Glycylphenylalanine, EC 3.4.11.2
   Glycylphenylalanine + H2O <-> Glycine + L-phenylalanine  (cytosol)
   Genes: smi_1154 or smi_1924

16. Hydrolysis of Prolylglycine, EC 3.4.13.18
   Glycylproline + H2O <-> Glycine + L-proline  (cytosol)
   Genes: smi_1154 or smi_1924

17. Hydrolysis of Glycyl-L-tyrosine, EC 3.4.11.23
   Glycyl-L-tyrosine + H2O <-> Glycine + L-tyrosine  (cytosol)
   Genes: smi_1154 or smi_1924

18. Gly-Cys aminopeptidase
   Gly-Cys + H2O -> L-cysteine + Glycine  (cytosol)
   Genes: smi_1154 or smi_1924

Subsystem: Peptide metabolism